Path2Models BMID000000142406: Biosynthesis of ansamycins
Organism: Escherichia coli (strain ATCC 33849 / DSM 4235 / NCIB 12045 / K12 / DH1)
1 reaction and 2 genes.
The model assigns no subsystems; reactions are grouped by the KEGG pathway of their KEGG reaction, so a group may be only a fragment of its pathway. Arrows are two-way because the pipeline did not curate directions.

1. sedoheptulose-7-phosphate:D-glyceraldehyde-3-phosphate glycolaldehydetransferase, EC 2.2.1.-, 2.2.1.1
   sedoheptulose 7-phosphate(2-) + 1-deoxy-1-imino-D-erythrose 4-phosphate ⇌ 3-amino-3-deoxy-D-fructose 6-phosphate + D-ribose 5-phosphate  (intracellular)
   Genes: EcDH1_0759 or EcDH1_1205